One subsystem of Recon3D (draeger-lab/ModelPolisher), a genome-scale metabolic model of Homo sapiens: 453 reactions and 49 genes (part 2 of 3).

reaction | equation | compartment | EC | gene rule | PMID
Transport of dCTP via ATP Antiport | ATP [mitochondrion] + Deoxycytidine-5'-Triphosphate [cytosol] → ATP [cytosol] + Deoxycytidine-5'-Triphosphate [mitochondrion] | several | - | SLC25A19 | 11226231
Transport of dGTP via ATP Antiport | ATP [mitochondrion] + Deoxyguanosine-5'-Triphosphate [cytosol] → ATP [cytosol] + Deoxyguanosine-5'-Triphosphate [mitochondrion] | several | - | SLC25A19 | 11226231
Transport of dGTP via ADP Antiport | ADP [mitochondrion] + Deoxyguanosine-5'-Triphosphate [cytosol] → ADP [cytosol] + Deoxyguanosine-5'-Triphosphate [mitochondrion] | several | - | SLC25A19 | 11226231
Formaldehyde Transport via Diffusion, Mitochondrial | Formaldehyde [mitochondrion] ⇌ Formaldehyde [cytosol] | several | - | - | -
Transport of Iron (Fe2+), Mitochondrial | H+ [cytosol] + Iron (Fe2+) [cytosol] → H+ [mitochondrion] + Iron (Fe2+) [mitochondrion] | several | - | - | 10383398, 12755454
Transport of Formate, Mitochondrial | Formate [mitochondrion] ⇌ Formate [cytosol] | several | - | - | -
Fumarate:Sulfite Antiport, Mitochondrial | Sulfite [mitochondrion] + Fumarate [cytosol] ⇌ Sulfite [cytosol] + Fumarate [mitochondrion] | several | - | SLC25A10 | 14598172, 4441366
Fumarate:Sulfate Antiport, Mitochondrial | Fumarate [cytosol] + Sulfate [mitochondrion] ⇌ Fumarate [mitochondrion] + Sulfate [cytosol] | several | - | SLC25A10 | 14598172, 4441366
Fumarate Transport, Mitochondrial | Orthophosphate [mitochondrion] + Fumarate [cytosol] ⇌ Orthophosphate [cytosol] + Fumarate [mitochondrion] | several | - | SLC25A10 | 14598172, 3587497
Fumarate:Thiosulfate Antiport, Mitochondrial | Fumarate [cytosol] + Thiosulfate [mitochondrion] ⇌ Fumarate [mitochondrion] + Thiosulfate [cytosol] | several | - | SLC25A10 | 14598172, 4441366
Mitochondrial Carrier (Mc) Tcdb:2.A.29.2.2 | Fumarate [cytosol] + Succinate [mitochondrion] ⇌ Succinate [cytosol] + Fumarate [mitochondrion] | several | - | SLC25A10 | 10585886, 14598172, 17173541, 18406340, 4424886, 4441366, 5099217, 8329439
Mitochondrial Carrier (Mc) Tcdb:2.A.29.2.2 | Fumarate [cytosol] + (S)-Malate [mitochondrion] ⇌ (S)-Malate [cytosol] + Fumarate [mitochondrion] | several | - | SLC25A10 | 10585886, 14598172, 17173541, 18406340, 4424886, 4441366, 5099217, 8329439
Alpha-Ketoglutarate/Malate Transporter | 2-Oxoglutarate [mitochondrion] + (S)-Malate [cytosol] ⇌ 2-Oxoglutarate [cytosol] + (S)-Malate [mitochondrion] | several | - | SLC25A11 or SLC25A10 | 14598172
Mitochondrial Carrier (Mc) Tcdb:2.A.29.2.2 | 2-Oxoglutarate [cytosol] + Succinate [mitochondrion] ⇌ 2-Oxoglutarate [mitochondrion] + Succinate [cytosol] | several | - | SLC25A10 | 10585886, 14598172, 17173541, 18406340, 4424886, 4441366, 5099217, 8329439
Mitochondrial Carrier (Mc) Tcdb:2.A.29.7.2 | 2-Oxoglutarate [cytosol] + Citrate [mitochondrion] ⇌ 2-Oxoglutarate [mitochondrion] + Citrate [cytosol] | several | - | SLC25A1 | 14598172, 16919238, 17173541, 18406340, 8132483
Mitochondrial Carrier (Mc) Tcdb:2.A.29.7.2 | 2-Oxoglutarate [cytosol] + Cis-Aconitate [mitochondrion] ⇌ 2-Oxoglutarate [mitochondrion] + Cis-Aconitate [cytosol] | several | - | SLC25A1 | 14598172, 16919238, 17173541, 18406340, 8132483
Mitochondrial Carrier (Mc) Tcdb:2.A.29.7.2 | Citrate [mitochondrion] + Cis-Aconitate [cytosol] ⇌ Citrate [cytosol] + Cis-Aconitate [mitochondrion] | several | - | SLC25A1 | 14598172
Mitochondrial Carrier (Mc) Tcdb:2.A.29.7.2 | Isocitric Acid [mitochondrion] + Cis-Aconitate [cytosol] ⇌ Isocitric Acid [cytosol] + Cis-Aconitate [mitochondrion] | several | - | SLC25A1 | 14598172
Mitochondrial Carrier (Mc) Tcdb:2.A.29.7.2 | Succinate [cytosol] + Cis-Aconitate [mitochondrion] ⇌ Succinate [mitochondrion] + Cis-Aconitate [cytosol] | several | - | SLC25A1 | 14598172, 16919238, 17173541, 18406340, 8132483
Mitochondrial Carrier (Mc) Tcdb:2.A.29.7.2 | (S)-Malate [cytosol] + Cis-Aconitate [mitochondrion] ⇌ (S)-Malate [mitochondrion] + Cis-Aconitate [cytosol] | several | - | SLC25A1 | 14598172, 16919238, 17173541, 18406340, 8132483
Mitochondrial Carrier (Mc) Tcdb:2.A.29.7.2 | Oxalate [cytosol] + Cis-Aconitate [mitochondrion] ⇌ Cis-Aconitate [cytosol] + Oxalate [mitochondrion] | several | - | SLC25A1 | 14598172, 16919238, 17173541, 18406340, 8132483
Mitochondrial Carrier (Mc) Tcdb:2.A.29.7.2 | H+ [cytosol] + 2-Oxoglutarate [mitochondrion] + Cis-Aconitate [cytosol] → H+ [mitochondrion] + 2-Oxoglutarate [cytosol] + Cis-Aconitate [mitochondrion] | several | - | SLC25A1 | 14598172
Mitochondrial Carrier (Mc) Tcdb:2.A.29.7.2 | Phosphoenolpyruvate [cytosol] + Cis-Aconitate [mitochondrion] → Phosphoenolpyruvate [mitochondrion] + Cis-Aconitate [cytosol] | several | - | SLC25A1 | 14598172
Mitochondrial Carrier (Mc) Tcdb:2.A.29.7.2 | H+ [cytosol] + Succinate [mitochondrion] + Cis-Aconitate [cytosol] → H+ [mitochondrion] + Succinate [cytosol] + Cis-Aconitate [mitochondrion] | several | - | SLC25A1 | 14598172
Succinate Transport, Mitochondrial | Orthophosphate [mitochondrion] + Succinate [cytosol] ⇌ Orthophosphate [cytosol] + Succinate [mitochondrion] | several | - | SLC25A10 | 14598172
Mitochondrial Carrier (Mc) Tcdb:2.A.29.2.2 | Succinate [cytosol] + Sulfate [mitochondrion] ⇌ Sulfate [cytosol] + Succinate [mitochondrion] | several | - | SLC25A10 | 10585886, 14598172, 4424886, 4441366, 5099217, 8329439
Malate:Sulfate Antiport, Mitochondrial | (S)-Malate [cytosol] + Sulfate [mitochondrion] ⇌ (S)-Malate [mitochondrion] + Sulfate [cytosol] | several | - | SLC25A10 | 14598172, 4441366
Citrate Transport, Mitochondrial | Citrate [cytosol] + (S)-Malate [mitochondrion] ⇌ Citrate [mitochondrion] + (S)-Malate [cytosol] | several | - | SLC25A1 | 14598172
Citrate Transport, Mitochondrial | Citrate [cytosol] + Phosphoenolpyruvate [mitochondrion] ⇌ Phosphoenolpyruvate [cytosol] + Citrate [mitochondrion] | several | - | SLC25A1 | 14598172
Mitochondrial Carrier (Mc) Tcdb:2.A.29.7.2 | Citrate [cytosol] + Succinate [mitochondrion] ⇌ Citrate [mitochondrion] + Succinate [cytosol] | several | - | SLC25A1 | 14598172, 16919238, 17173541, 18406340, 8132483
Mitochondrial Carrier (Mc) Tcdb:2.A.29.7.2 | Citrate [cytosol] + Isocitric Acid [mitochondrion] ⇌ Citrate [mitochondrion] + Isocitric Acid [cytosol] | several | - | SLC25A1 | 14598172
Mitochondrial Carrier (Mc) Tcdb:2.A.29.7.2 | Citrate [mitochondrion] + Oxalate [cytosol] ⇌ Citrate [cytosol] + Oxalate [mitochondrion] | several | - | SLC25A1 | 14598172, 16919238, 17173541, 18406340, 8132483
Mitochondrial Carrier (Mc) Tcdb:2.A.29.7.2 | H+ [cytosol] + 2-Oxoglutarate [mitochondrion] + Citrate [cytosol] → H+ [mitochondrion] + 2-Oxoglutarate [cytosol] + Citrate [mitochondrion] | several | - | SLC25A1 | 14598172
Mitochondrial Carrier (Mc) Tcdb:2.A.29.2.7 | 2-Oxoglutarate [cytosol] + Orthophosphate [mitochondrion] → Orthophosphate [cytosol] + 2-Oxoglutarate [mitochondrion] | several | - | SLC25A10 | 10585886, 14598172, 4424886, 4441366, 5099217, 8329439
Mitochondrial Carrier (Mc) Tcdb:2.A.29.7.2 | H+ [cytosol] + 2-Oxoglutarate [mitochondrion] + Isocitric Acid [cytosol] → H+ [mitochondrion] + 2-Oxoglutarate [cytosol] + Isocitric Acid [mitochondrion] | several | - | SLC25A1 | 14598172
Mitochondrial Carrier (Mc) Tcdb:2.A.29.2.1 | 2-Oxoglutarate [mitochondrion] + Reduced Glutathione [cytosol] ⇌ 2-Oxoglutarate [cytosol] + Reduced Glutathione [mitochondrion] | several | - | SLC25A11 | 15845418
Mitochondrial Carrier (Mc) Tcdb:2.A.29.2.7 | Orthophosphate [mitochondrion] + Reduced Glutathione [cytosol] ⇌ Orthophosphate [cytosol] + Reduced Glutathione [mitochondrion] | several | - | SLC25A10 | 15845418, 16600197, 9639574
Mitochondrial Carrier (Mc) Tcdb:2.A.29.7.2 | Isocitric Acid [mitochondrion] + (S)-Malate [cytosol] ⇌ (S)-Malate [mitochondrion] + Isocitric Acid [cytosol] | several | - | SLC25A1 | 14598172, 16919238, 17173541, 18406340, 8132483
Mitochondrial Carrier (Mc) Tcdb:2.A.29.7.2 | Isocitric Acid [mitochondrion] + Succinate [cytosol] ⇌ Isocitric Acid [cytosol] + Succinate [mitochondrion] | several | - | SLC25A1 | 14598172, 16919238, 17173541, 18406340, 8132483
Mitochondrial Carrier (Mc) Tcdb:2.A.29.7.2 | Isocitric Acid [mitochondrion] + Oxalate [cytosol] ⇌ Isocitric Acid [cytosol] + Oxalate [mitochondrion] | several | - | SLC25A1 | 14598172, 16919238, 17173541, 18406340, 8132483
Mitochondrial Carrier (Mc) Tcdb:2.A.29.7.2 | H+ [cytosol] + Isocitric Acid [cytosol] + Succinate [mitochondrion] → H+ [mitochondrion] + Isocitric Acid [mitochondrion] + Succinate [cytosol] | several | - | SLC25A1 | 14598172
Mitochondrial Carrier (Mc) Tcdb:2.A.29.7.2 | Phosphoenolpyruvate [cytosol] + Isocitric Acid [mitochondrion] → Phosphoenolpyruvate [mitochondrion] + Isocitric Acid [cytosol] | several | - | SLC25A1 | 14598172
Mitochondrial Carrier (Mc) Tcdb:2.A.29.7.2 | H+ [cytosol] + (S)-Malate [mitochondrion] + Isocitric Acid [cytosol] → H+ [mitochondrion] + Isocitric Acid [mitochondrion] + (S)-Malate [cytosol] | several | - | SLC25A1 | 14598172
Malate:Sulfite Antiport, Mitochondrial | Sulfite [mitochondrion] + (S)-Malate [cytosol] ⇌ Sulfite [cytosol] + (S)-Malate [mitochondrion] | several | - | SLC25A10 | 14598172, 4441366
Malate Transport, Mitochondrial | Orthophosphate [mitochondrion] + (S)-Malate [cytosol] ⇌ Orthophosphate [cytosol] + (S)-Malate [mitochondrion] | several | - | SLC25A10 | 14598172
Malate:Thiosulfate Antiport, Mitochondrial | (S)-Malate [cytosol] + Thiosulfate [mitochondrion] ⇌ (S)-Malate [mitochondrion] + Thiosulfate [cytosol] | several | - | SLC25A10 | 14598172, 4441366
Mitochondrial Carrier (Mc) Tcdb:2.A.29.7.2 | H+ [cytosol] + (S)-Malate [mitochondrion] + Cis-Aconitate [cytosol] → H+ [mitochondrion] + (S)-Malate [cytosol] + Cis-Aconitate [mitochondrion] | several | - | SLC25A1 | 14598172
Transport of Malate via Oxal Acetate Antiport, Mitochondrial | Oxaloacetate [cytosol] + (S)-Malate [mitochondrion] ⇌ (S)-Malate [cytosol] + Oxaloacetate [mitochondrion] | several | - | - | 22041191
HMR 4964 | H+ [cytosol] + Citrate [cytosol] + (S)-Malate [mitochondrion] → H+ [mitochondrion] + Citrate [mitochondrion] + (S)-Malate [cytosol] | several | - | SLC25A1 | 14598172, 18406340, 8132483, 16919238, 17173541
Citratetransporter,mitochondrial | Citrate [mitochondrion] → Citrate [cytosol] | several | - | - | -
Mitochondrial Carrier (Mc) Tcdb:2.A.29.7.2 | H+ [cytosol] + Citrate [cytosol] + Succinate [mitochondrion] → H+ [mitochondrion] + Citrate [mitochondrion] + Succinate [cytosol] | several | - | SLC25A1 | 14598172
Mitochondrial Carrier (Mc) Tcdb:2.A.29.2.2 | Sulfite [mitochondrion] + Succinate [cytosol] ⇌ Sulfite [cytosol] + Succinate [mitochondrion] | several | - | SLC25A10 | 10585886, 14598172, 4424886, 4441366, 5099217, 8329439
Mitochondrial Carrier (Mc) Tcdb:2.A.29.2.2 | Sulfite [mitochondrion] + Malonate [cytosol] ⇌ Sulfite [cytosol] + Malonate [mitochondrion] | several | - | SLC25A10 | 10585886, 14598172, 4424886, 4441366, 5099217, 8329439
Mitochondrial Carrier (Mc) Tcdb:2.A.29.2.2 | Orthophosphate [mitochondrion] + Malonate [cytosol] ⇌ Orthophosphate [cytosol] + Malonate [mitochondrion] | several | - | SLC25A10 | 10585886, 14598172, 4424886, 4441366, 5099217, 8329439
Mitochondrial Carrier (Mc) Tcdb:2.A.29.2.2 | Sulfate [mitochondrion] + Malonate [cytosol] ⇌ Sulfate [cytosol] + Malonate [mitochondrion] | several | - | SLC25A10 | 10585886, 14598172, 4424886, 4441366, 5099217, 8329439
Mitochondrial Carrier (Mc) Tcdb:2.A.29.7.2 | H+ [cytosol] + Citrate [cytosol] + Oxalate [mitochondrion] → H+ [mitochondrion] + Citrate [mitochondrion] + Oxalate [cytosol] | several | - | SLC25A1 | 14598172
Mitochondrial Carrier (Mc) Tcdb:2.A.29.2.7 | Orthophosphate [mitochondrion] + Oxalate [cytosol] ⇌ Orthophosphate [cytosol] + Oxalate [mitochondrion] | several | - | SLC25A10 | 10585886, 14598172, 4424886, 4441366, 5099217, 8329439
Mitochondrial Carrier (Mc) Tcdb:2.A.29.7.2 | H+ [cytosol] + Isocitric Acid [cytosol] + Oxalate [mitochondrion] → H+ [mitochondrion] + Isocitric Acid [mitochondrion] + Oxalate [cytosol] | several | - | SLC25A1 | 14598172
Mitochondrial Carrier (Mc) Tcdb:2.A.29.7.2 | H+ [cytosol] + Cis-Aconitate [cytosol] + Oxalate [mitochondrion] → H+ [mitochondrion] + Oxalate [cytosol] + Cis-Aconitate [mitochondrion] | several | - | SLC25A1 | 14598172
L-Glutamine Transport via Electroneutral Transporter | L-Glutamine [cytosol] → L-Glutamine [mitochondrion] | several | - | - | -
Glyoxylate Transport, Mitochondrial | Glyoxylate [cytosol] ⇌ Glyoxylate [mitochondrion] | several | - | - | 15240345
Glycine Betaine Transport via Diffusion (Mitochondria to Cytosol) | Glycine Betaine [mitochondrion] ⇌ Glycine Betaine [cytosol] | several | - | - | 8443213
Glycerol-3-Phosphate Shuttle | Glycerol 3-Phosphate [cytosol] → Glycerol 3-Phosphate [mitochondrion] | several | - | - | -
Transport of Glycerol | Glycerol [cytosol] ⇌ Glycerol [mitochondrion] | several | - | - | -
Transport of Glycine, Passive, Mitochondrial | Glycine [cytosol] ⇌ Glycine [mitochondrion] | several | - | - | 7388024
Hydrogen Peroxide Mitochondrial Transport | Hydrogen Peroxide [cytosol] → Hydrogen Peroxide [mitochondrion] | several | - | - | 2989289
H2O Transport, Mitochondrial | H2O [cytosol] ⇌ H2O [mitochondrion] | several | - | AQP8 | 15749715
Hydroxymethylglutaryl Coenzyme A Reversible Mitochondrial Transport | Hydroxymethylglutaryl Coenzyme A [cytosol] ⇌ Hydroxymethylglutaryl Coenzyme A [mitochondrion] | several | - | - | 14713247
Transport of Isoleucine, Mitochondrial | L-Isoleucine [cytosol] ⇌ L-Isoleucine [mitochondrion] | several | - | - | 11004451
Transport of L-Leucine, Mitochondrial | L-Leucine [cytosol] ⇌ L-Leucine [mitochondrion] | several | - | - | 11004451
Transport of L-Lactate via Diffusion, Mitochondrial | (S)-Lactate [cytosol] → (S)-Lactate [mitochondrion] | several | - | AQP9 | 12096044, 16126913, 9733774
Transport of L-Lactate, Mitochondrial | H+ [cytosol] + (S)-Lactate [cytosol] → H+ [mitochondrion] + (S)-Lactate [mitochondrion] | several | - | SLC16A1 | -
N-Acetyl-L-Aspartate Transport (Mitochondria to Cytosol) | N-Acetyl-L-Aspartate [mitochondrion] → N-Acetyl-L-Aspartate [cytosol] | several | - | - | 11279290
Transport of peroxide Anion via Diffusion, Mitochondrial | Superoxide [cytosol] ⇌ Superoxide [mitochondrion] | several | - | - | 12939409
Transport of Oxygen, (Diffusion) | Oxygen [cytosol] ⇌ Oxygen [mitochondrion] | several | - | - | 2551143
Octanoyl Coenzyme A Transport, Diffusion | Octanoyl Coenzyme A (N-C8:0 Coenzyme A) [cytosol] → Octanoyl Coenzyme A (N-C8:0 Coenzyme A) [mitochondrion] | several | - | - | -
Phosphatidylcholine Flippase | H2O [cytosol] + ATP [cytosol] + Phosphatidylcholine [mitochondrion] → H+ [cytosol] + ADP [cytosol] + Orthophosphate [cytosol] + Phosphatidylcholine [cytosol] | several | 3.6.3.1 | ATP10A | 10856717, 11353404
Phosphatidylethanolamine Scramblase | Phosphatidylethanolamine [cytosol] ⇌ Phosphatidylethanolamine [mitochondrion] | several | - | - | -
Phosphatidylethanolamine Flippase | H2O [cytosol] + ATP [cytosol] + Phosphatidylethanolamine [cytosol] → H+ [cytosol] + ADP [cytosol] + Orthophosphate [cytosol] + Phosphatidylethanolamine [mitochondrion] | several | 3.6.3.1 | ATP8A1 or ATP10A | 10198212, 10856717, 11353404
Transport of Heme | Protoheme [mitochondrion] ⇌ Protoheme [cytosol] | several | - | - | -
Propionate Transport, Diffusion | Propionate [cytosol] → Propionate [mitochondrion] | several | - | - | 8135845
Transport of Pregnenolone, Mitochondrial | Pregnenolone [cytosol] ⇌ Pregnenolone [mitochondrion] | several | - | - | -
Transport of L-Proline, Mitochondrial | L-Proline [cytosol] → L-Proline [mitochondrion] | several | - | - | -
Phosphatidylserine Flippase | H2O [cytosol] + ATP [cytosol] + Phosphatidylserine [cytosol] → H+ [cytosol] + ADP [cytosol] + Orthophosphate [cytosol] + Phosphatidylserine [mitochondrion] | several | - | ATP8A1 or ATP10A | 10198212, 10856717, 11353404
Pyruvate Mitochondrial Transport via Proton Symport | H+ [cytosol] + Pyruvate [cytosol] → H+ [mitochondrion] + Pyruvate [mitochondrion] | several | - | SLC16A1 | 14598172, 6987111
Transport of Sarcosine, Mitochondrial | Sarcosine [cytosol] → Sarcosine [mitochondrion] | several | - | - | -
Thiocyanate Transport via Diffusion, Mitochondrial | Thiocyanate [mitochondrion] → Thiocyanate [cytosol] | several | - | - | 6351723
5, 6, 7, 8-Tetrahydrofolate Transport, Diffusion, Mitochondrial | 5,6,7,8-Tetrahydrofolate [cytosol] ⇌ 5,6,7,8-Tetrahydrofolate [mitochondrion] | several | - | - | 11375437
Thiamine Monophosphate Transport, Mitochondrial | H2O [mitochondrion] + Thiamin Monophosphate [cytosol] ⇌ H2O [cytosol] + Thiamin Monophosphate [mitochondrion] | several | - | - | 12014993, 9755848
Thiamine Diphosphate Transport in via Anion Antiport, Mitochondria | 2 H2O [mitochondrion] + Thiamine Diphosphate [cytosol] → 2 H2O [cytosol] + Thiamine Diphosphate [mitochondrion] | several | - | - | 12014993
Thiamine Transport in via Proton Symport, Mitochondrial | H+ [cytosol] + Thiamin [cytosol] → H+ [mitochondrion] + Thiamin [mitochondrion] | several | - | - | 12014993
Thymd Transport | Thymidine [cytosol] ⇌ Thymidine [mitochondrion] | several | - | SLC29A1 | 10722669, 12838422, 14607828
Valine Reversible Mitochondrial Transport | L-Valine [cytosol] ⇌ L-Valine [mitochondrion] | several | - | - | 11004451
27 Hydroxy Cholesterol Transport | 27-Hydroxycholesterol [endoplasmic reticulum] ⇌ 27-Hydroxycholesterol [mitochondrion] | several | - | - | -
Transport of 26-Hydroxycholesterol, Intracellular | 27-Hydroxycholesterol [mitochondrion] ⇌ 27-Hydroxycholesterol [cytosol] | several | - | - | -
Lipid, Flip-Flop Intracellular Transport | 5Beta-Cholestane-3Alpha,7Alpha-Diol [cytosol] ⇌ 5Beta-Cholestane-3Alpha,7Alpha-Diol [mitochondrion] | several | - | - | 12840657
Lipid, Flip-Flop Intracellular Transport | 5Beta-Cholestane-3Alpha,7Alpha,12Alpha-Triol [cytosol] ⇌ 5Beta-Cholestane-3Alpha,7Alpha,12Alpha-Triol [mitochondrion] | several | - | - | 12840657
Mitochondrial Carrier (Mc) Tcdb:2.A.29.21.1 | GTP [cytosol] + GDP [mitochondrion] ⇌ GDP [cytosol] + GTP [mitochondrion] | several | - | SLC25A6 | 11078702
Free Diffusion | Ammonium [cytosol] ⇌ Ammonium [mitochondrion] | several | - | - | 3888072
Active Transport | Putrescine [mitochondrion] ⇌ Putrescine [cytosol] | several | - | - | 1526979
Postulated Transport Reaction | Thymine [cytosol] → Thymine [mitochondrion] | several | - | - | 12006583, 1260500, 12838422, 14747464, 16595656, 168203, 17187757, 17279066, 3728675, 6778226, 7419607, 7479738, 8438778
Postulated Transport Reaction | 3-Phospho-D-Glycerate [mitochondrion] → 3-Phospho-D-Glycerate [cytosol] | several | - | - | 4358819
Facilitated Diffusion | Dgmp [mitochondrion] → Dgmp [cytosol] | several | - | - | 14770309, 14770310
Facilitated Diffusion | Folate [cytosol] → Folate [mitochondrion] | several | - | - | 14739191, 14977409, 14998787, 16109384, 16171773, 16750224
Facilitated Diffusion | Pantetheine [mitochondrion] ⇌ Pantetheine [cytosol] | several | - | - | 15975683
Facilitated Diffusion | 5,6-Dihydrothymine [mitochondrion] → 5,6-Dihydrothymine [cytosol] | several | - | - | 1260500
Postulated Transport Reaction | 5Beta-Cholestane-3Alpha,7Alpha,26-Triol [mitochondrion] ⇌ 5Beta-Cholestane-3Alpha,7Alpha,26-Triol [cytosol] | several | - | - | 10884298, 6469982
Vesicular Transport | L-Tyrosine [cytosol] → L-Tyrosine [mitochondrion] | several | - | - | 10049700, 10574970, 11389679, 11557028, 11564694, 12824232, 12930836, 14574404, 16288981, 911815
Facilitated Diffusion | Deoxythymidine-5'-Phosphate [cytosol] ⇌ Deoxythymidine-5'-Phosphate [mitochondrion] | several | - | - | 17124168
Biosynthesis of Steroids Enzyme Catalyzed | 2 H2O + 4Alpha-Methylzymosterol → 6 H+ + CO2 + Zymosterol | endoplasmic reticulum | - | - | 11108725
Postulated Transport Reaction | Propanoyl Coenzyme A [cytosol] ⇌ Propanoyl Coenzyme A [mitochondrion] | several | - | - | 8584017
Transport Reaction | L-Alanine [cytosol] → L-Alanine [mitochondrion] | several | - | - | 12930836, 16288981, 911815
Transport Reaction | L-Serine [cytosol] → L-Serine [mitochondrion] | several | - | - | 12930836, 16288981, 911815
Transport Reaction | L-Methionine [cytosol] → L-Methionine [mitochondrion] | several | - | - | 12930836, 16288981, 911815
Transport Reaction | L-Cysteine [cytosol] → L-Cysteine [mitochondrion] | several | - | - | 12930836, 16288981, 911815
Transport Reaction | L-Threonine [cytosol] → L-Threonine [mitochondrion] | several | - | - | 12930836, 16288981, 911815
Postulated Transport Reaction | Octadecenoyl Coenzyme A (N-C18:1 Coenzyme A) [cytosol] ⇌ Octadecenoyl Coenzyme A (N-C18:1 Coenzyme A) [mitochondrion] | several | - | - | -
Postulated Transport Reaction | Palmitoleyl Coenzyme A [cytosol] ⇌ Palmitoleyl Coenzyme A [mitochondrion] | several | - | - | -
Major Facilitator (Mfs) Tcdb:2.A.1.4.7 | Orthophosphate [mitochondrion] + Glycerol 3-Phosphate [cytosol] → Orthophosphate [cytosol] + Glycerol 3-Phosphate [mitochondrion] | several | - | SLC37A1 | 12811562
Postulated Transport Reaction | L-2-Aminoadipate [mitochondrion] + L-Allysine [cytosol] ⇌ L-2-Aminoadipate [cytosol] + L-Allysine [mitochondrion] | several | - | - | 10049700, 10574970, 11389679, 11557028, 11564694, 12824232, 12930836, 14574404, 16288981, 911815
Transport of 3Aib_D into Mitochondria | D-3-Amino-Isobutanoate [cytosol] ⇌ D-3-Amino-Isobutanoate [mitochondrion] | several | - | - | -
Transport of dATP into Mitochondria | Deoxyadenosine Triphosphate [cytosol] → Deoxyadenosine Triphosphate [mitochondrion] | several | - | - | 16816105, 17403938
Transport of dCTP into Mitochondria | Deoxycytidine-5'-Triphosphate [cytosol] → Deoxycytidine-5'-Triphosphate [mitochondrion] | several | - | - | 16816105, 17403938
Transport of dGTP into Mitochondria | Deoxyguanosine-5'-Triphosphate [cytosol] → Deoxyguanosine-5'-Triphosphate [mitochondrion] | several | - | - | 16816105, 17403938
Transport of Dihydroxyacetone Phosphate into Cytosol | Dihydroxyacetone Phosphate [mitochondrion] → Dihydroxyacetone Phosphate [cytosol] | several | - | - | -
Transport of dTTP into Mitochondria | Deoxythymidine-5'-Triphosphate [cytosol] → Deoxythymidine-5'-Triphosphate [mitochondrion] | several | - | - | 16816105, 17403938
Glutamate Semi-Aldehyde Transport, Mitochondrial | L-Glutamate 5-Semialdehyde [mitochondrion] ⇌ L-Glutamate 5-Semialdehyde [cytosol] | several | - | - | -
Transport of NAD into Mitochondria | NAD+ [cytosol] ⇌ NAD+ [mitochondrion] | several | - | - | -
Diphopshate Transporter, Mitochondrial | Diphosphate [cytosol] ⇌ Diphosphate [mitochondrion] | several | - | - | -
Transport of Ubiquinol into Cytosol | Ubiquinol-10 [mitochondrion] ⇌ Ubiquinol-10 [cytosol] | several | - | - | -
Transport of Ubiquinone into Mitochondria | Ubiquinone-10 [cytosol] ⇌ Ubiquinone-10 [mitochondrion] | several | - | - | -
Intra-Cellular Transport of Acetyl-Glycine | Acetyl-Glycine [mitochondrion] ⇌ Acetyl-Glycine [cytosol] | several | - | - | 24816252
Intra-Cellular Transport of Acetyl-Threonine | Acetyl-Threonine [mitochondrion] ⇌ Acetyl-Threonine [cytosol] | several | - | - | 24816252
Transport of N-Acetylmethionine, Intracellular | N-Acetylmethionine [cytosol] ⇌ N-Acetylmethionine [mitochondrion] | several | - | - | 15337171, 21554324
Transport of Prostaglandin A2, Intracellular | Prostaglandin-A2 [mitochondrion] ⇌ Prostaglandin-A2 [cytosol] | several | - | - | -
Transport of L-Saccharopinate, Intracellular | L-Saccharopinate [cytosol] ⇌ L-Saccharopinate [mitochondrion] | several | - | - | -
Transport of Acetyl Isoleucine, Intracellular | Acetyl Isoleucine (Chemspider Id: 9964364) [mitochondrion] ⇌ Acetyl Isoleucine (Chemspider Id: 9964364) [cytosol] | several | - | - | -
Transport of Acetyl Leucine, Intracellular | N-Acetylleucine [mitochondrion] ⇌ N-Acetylleucine [cytosol] | several | - | - | -
Transport of Acetyl Homoserine, Intracellular | Acetylhomoserine [mitochondrion] ⇌ Acetylhomoserine [cytosol] | several | - | - | -
Transport of Glycolate, Mitochondrial | Glycolate [mitochondrion] ⇌ Glycolate [cytosol] | several | - | - | -
Intracellular Transport for Benzoyl-Glycine | N-Benzoylglycinate [mitochondrion] ⇌ N-Benzoylglycinate [cytosol] | several | - | - | -
Transport of Phenylacetylglycine, Mitochondrial | Phenylacetylglycine [mitochondrion] ⇌ Phenylacetylglycine [cytosol] | several | - | - | -
Transport of Hexanoate (N-C6:0), Mitochondrial | Hexanoate (N-C6:0) [mitochondrion] ⇌ Hexanoate (N-C6:0) [cytosol] | several | - | - | -
Intracellular Transport of Pacald | Phenylacetaldehyde [cytosol] ⇌ Phenylacetaldehyde [mitochondrion] | several | - | - | -
Intracellular Transport of Benzoate | Benzoate [cytosol] ⇌ Benzoate [mitochondrion] | several | - | - | -
Transport of Phosphatidate, Mitochondrial | Phosphatidate [cytosol] ⇌ Phosphatidate [mitochondrion] | several | - | - | 22041191
Transport of 5,10-Methylenetetrahydrofolate, Mitochondrial | 5,10-Methylenetetrahydrofolate [cytosol] ⇌ 5,10-Methylenetetrahydrofolate [mitochondrion] | several | - | - | 22041191
Transport of 2-Methyl-3-Oxopropanoate, Mitochondrial | 2-Methyl-3-Oxopropanoate [cytosol] → 2-Methyl-3-Oxopropanoate [mitochondrion] | several | - | - | 22041191
Transport of Methylmalonate, Mitochondrial | Methylmalonate [mitochondrion] ⇌ Methylmalonate [cytosol] | several | - | - | 22041191
Transport of 3-(4-Hydroxyphenyl)Lactate, Mitochondrial | H+ [cytosol] + 3-(4-Hydroxyphenyl)Lactate [cytosol] ⇌ H+ [mitochondrion] + 3-(4-Hydroxyphenyl)Lactate [mitochondrion] | several | - | - | -
Transport of 3-Hydroxy-Isobutyrate, Mitochondrial | 3-Hydroxy-2-Methylpropanoate [mitochondrion] → 3-Hydroxy-2-Methylpropanoate [cytosol] | several | - | - | -
Transport of 3-Hydroxypropionate, Mitochondrial | 3-Hydroxypropionate [cytosol] ⇌ 3-Hydroxypropionate [mitochondrion] | several | - | - | -
Transport of N-Acetyl-L-Glutamate, Mitochondrial | N-Acetyl-L-Glutamate [cytosol] ⇌ N-Acetyl-L-Glutamate [mitochondrion] | several | - | - | -
Transport of Lipoamide, Mitochondrial | H+ [mitochondrion] + Lipoamide [mitochondrion] ⇌ H+ [cytosol] + Lipoamide [cytosol] | several | - | - | -
Transport of L-Homoserine, Mitochondrial | L-Homoserine [mitochondrion] ⇌ L-Homoserine [cytosol] | several | - | - | -
Transport of Phosphatidyl Glycerol Phosphate, Mitochondrial | Phosphatidyl Glycerol Phosphate [mitochondrion] ⇌ Phosphatidyl Glycerol Phosphate [cytosol] | several | - | - | -
Transport of Prostaglandin E2, Mitochondrial | Prostaglandin E2 [mitochondrion] ⇌ Prostaglandin E2 [cytosol] | several | - | - | -
Transport of Phosphatidylglycerol, Endoplasmatic Reticulum | Phosphatidylglycerol [mitochondrion] ⇌ Phosphatidylglycerol [cytosol] | several | - | - | -
Formiminotetrahydrofolate Cyclodeaminase (Ec 4.3.1.4) | 2 H+ + 5-Formiminotetrahydrofolate ⇌ Ammonium + 5,10-Methenyltetrahydrofolate | cytosol | 3.2.1.18 | FTCD or FTCD | 22041191
Transport of Phenylpyruvate via Proton Symport, Mitochondrial | H+ [mitochondrion] + Keto-Phenylpyruvate [mitochondrion] ⇌ H+ [cytosol] + Keto-Phenylpyruvate [cytosol] | several | - | MPC1 and MPC2 | 22883228, 25748677
2-Methylbutyrylglycine Transport, Mitochondrial | 2-Methylbutyrylglycine [mitochondrion] → 2-Methylbutyrylglycine [cytosol] | several | - | - | -

Subsystem: Transport, mitochondrial